Biosynthesis of secondary metabolites - Herbaspirillum huttiense (part 3 of 3)
KEGG pathway hhf01110
Organism: Herbaspirillum huttiense (Prokaryotes > Bacteria > Betaproteobacteria > Herbaspirillum)
The steps and any description are KEGG's general ones. This genome's genes are matched to them by orthology.
Only part of this genome's gene assignments is listed here.

Further reactions:
- Phosphatidylcholine <=> 1,2-Diacyl-sn-glycerol. Phosphatidylcholine + H2O <=> 1,2-Diacyl-sn-glycerol + Choline phosphate (R01312, EC 3.1.4.3). Catalysed by phospholipase C: E2K99_13875, E2K99_19545.
- Phosphatidylethanolamine <=> 1,2-Diacyl-sn-glycerol. Phosphatidylethanolamine + H2O <=> 1,2-Diacyl-sn-glycerol + Ethanolamine phosphate (R02052, EC 3.1.4.3). Catalysed by phospholipase C: E2K99_13875, E2K99_19545.
- ADP <=> ATP. ATP + NDP <=> ADP + Nucleoside triphosphate (R00331, EC 2.7.4.6). Catalysed by nucleoside-diphosphate kinase: E2K99_15195.
- L-Glutamate 5-semialdehyde <=> L-Glutamyl 5-phosphate. L-Glutamate 5-semialdehyde + Orthophosphate + NADP+ <=> L-Glutamyl 5-phosphate + NADPH + H+ (R03313, EC 1.2.1.41). Catalysed by glutamate-5-semialdehyde dehydrogenase: E2K99_03310.
- N-Acetyl-L-glutamate 5-semialdehyde <=> N-Acetyl-L-glutamate 5-phosphate. N-Acetyl-L-glutamate 5-semialdehyde + Orthophosphate + NADP+ <=> N-Acetyl-L-glutamate 5-phosphate + NADPH + H+ (R03443, EC 1.2.1.38). Catalysed by N-acetyl-gamma-glutamyl-phosphate reductase: argC (E2K99_14645), E2K99_19675.
- N-Methylputrescine <=> 1-Methylpyrrolinium. N-Methylputrescine + Oxygen + H+ <=> 1-Methylpyrrolinium + Hydrogen peroxide + Ammonia (R04027, EC 1.4.3.21). Catalysed by primary-amine oxidase: tynA.
- S-Adenosylmethioninamine + Putrescine <=> Spermidine. S-Adenosylmethioninamine + Putrescine <=> 5'-Methylthioadenosine + Spermidine (R01920, EC 2.5.1.16). Catalysed by spermidine synthase: E2K99_15590.
- L-Ornithine <=> L-Proline. L-Ornithine <=> L-Proline + Ammonia (R00671, EC 4.3.1.12). Catalysed by ornithine cyclodeaminase: E2K99_00310.
- sn-Glycerol 3-phosphate <=> Glycerone phosphate. sn-Glycerol 3-phosphate + NAD+ <=> Glycerone phosphate + NADH + H+ (R00842, EC 1.1.1.94). Catalysed by glycerol-3-phosphate dehydrogenase (NAD(P)+): E2K99_01050.
- sn-Glycerol 3-phosphate <=> Glycerone phosphate. sn-Glycerol 3-phosphate + NADP+ <=> Glycerone phosphate + NADPH + H+ (R00844, EC 1.1.1.94). Catalysed by glycerol-3-phosphate dehydrogenase (NAD(P)+): E2K99_01050.
- sn-Glycerol 3-phosphate <=> Glycerone phosphate. sn-Glycerol 3-phosphate + FAD <=> Glycerone phosphate + FADH2 (R00848, EC 1.1.5.3). Catalysed by glycerol-3-phosphate dehydrogenase: E2K99_04385, E2K99_24910.
- sn-Glycerol 3-phosphate <=> 1-Acyl-sn-glycerol 3-phosphate. Acyl phosphate + sn-Glycerol 3-phosphate <=> 1-Acyl-sn-glycerol 3-phosphate + Orthophosphate (R12241, EC 2.3.1.275). Catalysed by acyl phosphate:glycerol-3-phosphate acyltransferase: plsY (E2K99_04125).
- D-Ribulose 5-phosphate <=> D-Xylulose 5-phosphate (R01529, EC 5.1.3.1). Catalysed by ribulose-phosphate 3-epimerase: E2K99_19980.
- 2-Polyprenyl-6-methoxy-1,4-benzoquinone <=> 2-Polyprenyl-3-methyl-6-methoxy-1,4-benzoquinone. 2-Polyprenyl-6-methoxy-1,4-benzoquinone + S-Adenosyl-L-methionine <=> 2-Polyprenyl-3-methyl-6-methoxy-1,4-benzoquinone + S-Adenosyl-L-homocysteine (R08774). Catalysed by demethylmenaquinone methyltransferase / 2-methoxy-6-polyprenyl-1,4-benzoquinol methylase: ubiE.
- 2-Polyprenyl-3-methyl-6-methoxy-1,4-benzoquinone <=> 2-Polyprenyl-3-methyl-5-hydroxy-6-methoxy-1,4-benzoquinone. 2-Polyprenyl-3-methyl-6-methoxy-1,4-benzoquinone + Reduced acceptor + Oxygen <=> 2-Polyprenyl-3-methyl-5-hydroxy-6-methoxy-1,4-benzoquinone + Acceptor + H2O (R08775, EC 1.14.13.-). Catalysed by 3-demethoxyubiquinol 3-hydroxylase: coq7.
- D-Fructose 1,6-bisphosphate <=> Glycerone phosphate + D-Glyceraldehyde 3-phosphate (R01068, EC 4.1.2.13). Catalysed by fructose-bisphosphate aldolase, class II: E2K99_03700.
- D-Glyceraldehyde 3-phosphate <=> Glycerone phosphate (R01015, EC 5.3.1.1). Catalysed by triosephosphate isomerase (TIM): E2K99_08925.
- D-Glyceraldehyde 3-phosphate <=> 3-Phospho-D-glyceroyl phosphate. D-Glyceraldehyde 3-phosphate + Orthophosphate + NAD+ <=> 3-Phospho-D-glyceroyl phosphate + NADH + H+ (R01061, EC 1.2.1.12). Catalysed by glyceraldehyde 3-phosphate dehydrogenase (phosphorylating): gap (E2K99_07125).
- D-Glyceraldehyde 3-phosphate + D-Fructose 6-phosphate <=> D-Erythrose 4-phosphate + D-Xylulose 5-phosphate. D-Fructose 6-phosphate + D-Glyceraldehyde 3-phosphate <=> D-Erythrose 4-phosphate + D-Xylulose 5-phosphate (R01067, EC 2.2.1.1). Catalysed by transketolase: tkt (E2K99_02970), E2K99_05275, E2K99_05280, tkt (E2K99_07115), E2K99_22620, E2K99_22625.
- D-Glyceraldehyde 3-phosphate + Sedoheptulose 7-phosphate <=> D-Xylulose 5-phosphate + D-Ribose 5-phosphate. Sedoheptulose 7-phosphate + D-Glyceraldehyde 3-phosphate <=> D-Ribose 5-phosphate + D-Xylulose 5-phosphate (R01641, EC 2.2.1.1). Catalysed by transketolase: tkt, E2K99_05275, E2K99_05280, E2K99_22620, E2K99_22625.
- D-Ribose 5-phosphate <=> 5-Phospho-alpha-D-ribose 1-diphosphate. ATP + D-Ribose 5-phosphate <=> AMP + 5-Phospho-alpha-D-ribose 1-diphosphate (R01049, EC 2.7.6.1). Catalysed by ribose-phosphate pyrophosphokinase: E2K99_20130.
- D-Ribose 5-phosphate <=> D-Ribulose 5-phosphate (R01056, EC 5.3.1.6). Catalysed by ribose 5-phosphate isomerase A: rpiA (E2K99_17925); ribose 5-phosphate isomerase B: rpiB (E2K99_05215).
- D-Glyceraldehyde 3-phosphate + Sedoheptulose 7-phosphate <=> D-Erythrose 4-phosphate + D-Fructose 6-phosphate. Sedoheptulose 7-phosphate + D-Glyceraldehyde 3-phosphate <=> D-Erythrose 4-phosphate + D-Fructose 6-phosphate (R08575, EC 2.2.1.2). Catalysed by transaldolase: tal (E2K99_05225).
- D-Fructose 6-phosphate <=> D-Fructose 1,6-bisphosphate. D-Fructose 1,6-bisphosphate + H2O <=> D-Fructose 6-phosphate + Orthophosphate (R00762, EC 3.1.3.11). Catalysed by fructose-1,6-bisphosphatase I: E2K99_18070.
- 2-Oxoadipate <=> Glutaryl-CoA. 2-Oxoadipate + CoA + NAD+ <=> Glutaryl-CoA + CO2 + NADH + H+ (R01933, EC 1.2.1.-). Catalysed by dihydrolipoyl dehydrogenase: lpdA; 2-oxoglutarate dehydrogenase E2 component (dihydrolipoamide succinyltransferase): odhB.
- Glutaryl-CoA <=> Crotonoyl-CoA. Glutaryl-CoA + Electron-transferring flavoprotein <=> Crotonoyl-CoA + Reduced electron-transferring flavoprotein + CO2 (R02488, EC 1.3.8.6). Catalysed by glutaryl-CoA dehydrogenase: E2K99_05495.
- Indole <=> L-Tryptophan. L-Serine + Indole <=> L-Tryptophan + H2O (R00674, EC 4.2.1.20). Catalysed by tryptophan synthase alpha chain: E2K99_16945; tryptophan synthase beta chain: trpB.
- S-Adenosyl-L-methionine <=> S-Adenosylmethioninamine. S-Adenosyl-L-methionine + H+ <=> S-Adenosylmethioninamine + CO2 (R00178, EC 4.1.1.50). Catalysed by S-adenosylmethionine decarboxylase: speD (E2K99_15570).
- L-Arginine <=> Urea + L-Ornithine. L-Arginine + H2O <=> L-Ornithine + Urea (R00551, EC 3.5.3.1). Catalysed by arginase: rocF (E2K99_00315).
- Urea <=> Urea-1-carboxylate. ATP + Urea + HCO3- <=> ADP + Orthophosphate + Urea-1-carboxylate (R00774, EC 6.3.4.6). Catalysed by urea/guanidine carboxylase: uca (E2K99_23525).
- Urea-1-carboxylate <=> CO2. Urea-1-carboxylate + H2O <=> 2 CO2 + 2 Ammonia (R00005, EC 3.5.1.54). Catalysed by allophanate hydrolase: atzF (E2K99_07100), atzF (E2K99_23520).
- L-Arginine <=> Agmatine. L-Arginine <=> Agmatine + CO2 (R00566, EC 4.1.1.19). Catalysed by arginine decarboxylase: E2K99_17865.
- Isocitrate <=> Oxalosuccinate. Isocitrate + NADP+ <=> Oxalosuccinate + NADPH + H+ (R01899, EC 1.1.1.42). Catalysed by isocitrate dehydrogenase: E2K99_06995, E2K99_13350.
- Oxalosuccinate <=> 2-Oxoglutarate. Oxalosuccinate <=> 2-Oxoglutarate + CO2 (R00268, EC 1.1.1.42). Catalysed by isocitrate dehydrogenase: E2K99_06995, E2K99_13350.
- (S)-Malate <=> Oxaloacetate. (S)-Malate + Quinone <=> Oxaloacetate + Hydroquinone (R00361, EC 1.1.5.4). Catalysed by malate dehydrogenase (quinone): mqo (E2K99_21830).
- (S)-Malate <=> Fumarate. (S)-Malate <=> Fumarate + H2O (R01082, EC 4.2.1.2). Catalysed by fumarate hydratase, class I: E2K99_07805; fumarate hydratase, class II: fumC (E2K99_07640).
- D-Glucose 1-phosphate <=> alpha-D-Glucose 6-phosphate (R00959, EC 5.4.2.2). Catalysed by phosphoglucomutase: E2K99_14195; phosphomannomutase / phosphoglucomutase: E2K99_02755.
- alpha-D-Glucose 6-phosphate <=> beta-D-Glucose 6-phosphate (R02739, EC 5.1.3.15, 5.3.1.9). Catalysed by glucose-6-phosphate 1-epimerase: E2K99_07415; glucose-6-phosphate isomerase: E2K99_05240, E2K99_13270.
- beta-D-Glucose 6-phosphate <=> D-Glucono-1,5-lactone 6-phosphate. beta-D-Glucose 6-phosphate + NADP+ <=> D-Glucono-1,5-lactone 6-phosphate + NADPH + H+ (R02736, EC 1.1.1.363, 1.1.1.49). Catalysed by glucose-6-phosphate 1-dehydrogenase: zwf (E2K99_05235).
- D-Glucono-1,5-lactone 6-phosphate <=> 6-Phospho-D-gluconate. D-Glucono-1,5-lactone 6-phosphate + H2O <=> 6-Phospho-D-gluconate (R02035, EC 3.1.1.31). Catalysed by 6-phosphogluconolactonase: E2K99_16190.
- beta-D-Glucose 6-phosphate <=> D-Glucono-1,5-lactone 6-phosphate. beta-D-Glucose 6-phosphate + NAD+ <=> D-Glucono-1,5-lactone 6-phosphate + NADH + H+ (R10907, EC 1.1.1.363). Catalysed by glucose-6-phosphate 1-dehydrogenase: zwf.
- alpha-D-Glucose 6-phosphate <=> beta-D-Fructose 6-phosphate (R02740, EC 5.3.1.9). Catalysed by glucose-6-phosphate isomerase: E2K99_05240, E2K99_13270.
- alpha-D-Glucose 6-phosphate <=> D-Fructose 6-phosphate (R13199, EC 5.3.1.9). Catalysed by glucose-6-phosphate isomerase: E2K99_05240, E2K99_13270.
- D-Glucose 1-phosphate <=> D-Glucose 6-phosphate (R08639, EC 5.4.2.2). Catalysed by phosphoglucomutase: E2K99_14195; phosphomannomutase / phosphoglucomutase: E2K99_02755.
- D-Glucose 6-phosphate <=> D-Glucose. ATP + D-Glucose <=> ADP + D-Glucose 6-phosphate (R00299, EC 2.7.1.2). Catalysed by glucokinase: E2K99_18235.
- D-Glucose <=> D-Glucono-1,5-lactone. D-Glucose + Quinone <=> D-Glucono-1,5-lactone + Hydroquinone (R00305, EC 1.1.5.9). Catalysed by glucose dehydrogenase: E2K99_08415.
- D-Glucono-1,5-lactone <=> D-Gluconic acid. D-Glucono-1,5-lactone + H2O <=> D-Gluconic acid (R01519, EC 3.1.1.17). Catalysed by gluconolactonase: E2K99_08515, E2K99_23455.
- D-Gluconic acid <=> 6-Phospho-D-gluconate. ATP + D-Gluconic acid <=> ADP + 6-Phospho-D-gluconate (R01737, EC 2.7.1.12). Catalysed by gluconokinase: gntK (E2K99_05155).
- D-Glucose 6-phosphate <=> D-Fructose 6-phosphate (R00771, EC 5.3.1.9). Catalysed by glucose-6-phosphate isomerase: E2K99_05240, E2K99_13270.
- 1D-myo-Inositol 3-phosphate <=> myo-Inositol. 1D-myo-Inositol 3-phosphate + H2O <=> myo-Inositol + Orthophosphate (R01187, EC 3.1.3.25). Catalysed by myo-inositol-1(or 4)-monophosphatase: E2K99_08695.
- Starch <=> D-Glucose 1-phosphate. Starch + Orthophosphate <=> Amylose + D-Glucose 1-phosphate (R02111, EC 2.4.1.1). Catalysed by 4-alpha-glucanotransferase: malQ (E2K99_13280).
- L-Homoserine <=> O-Succinyl-L-homoserine. Succinyl-CoA + L-Homoserine <=> CoA + O-Succinyl-L-homoserine (R01777, EC 2.3.1.46). Catalysed by homoserine O-acetyltransferase/O-succinyltransferase: E2K99_00665, E2K99_05015.
- Succinate <=> Succinyl-CoA. ATP + Succinate + CoA <=> ADP + Orthophosphate + Succinyl-CoA (R00405, EC 6.2.1.5). Catalysed by succinyl-CoA synthetase alpha subunit: sucD (E2K99_03630); succinyl-CoA synthetase beta subunit: sucC (E2K99_03625).
- Succinate <=> Fumarate. Quinone + Succinate <=> Hydroquinone + Fumarate (R02164, EC 1.3.5.1). Catalysed by succinate dehydrogenase flavoprotein subunit: E2K99_15290; succinate dehydrogenase iron-sulfur subunit: E2K99_15285; succinate dehydrogenase cytochrome b subunit: sdhC (E2K99_15300); succinate dehydrogenase membrane anchor subunit: sdhD (E2K99_15295).
- Succinate <=> Succinyl-CoA. Succinyl-CoA + Acetate <=> Acetyl-CoA + Succinate (R10343, EC 2.8.3.18). Catalysed by succinyl-CoA:acetate CoA-transferase: E2K99_00175.
- L-Threonine <=> Glycine. L-Threonine <=> Glycine + Acetaldehyde (R00751, EC 4.1.2.48). Catalysed by threonine aldolase: ltaE (E2K99_06250).
- L-Threonine <=> 2-Oxobutanoate. L-Threonine <=> 2-Oxobutanoate + Ammonia (R00996, EC 4.3.1.19). Catalysed by threonine dehydratase: E2K99_00270, E2K99_09160, ilvA.
- Penicillin <=> 6-Aminopenicillanate. Penicillin + H2O <=> Carboxylate + 6-Aminopenicillanate (R02170, EC 3.5.1.11). Catalysed by penicillin G amidase: E2K99_04070.
- Penicillin <=> Penicilloic acid. Penicillin + H2O <=> Penicilloic acid (R06363, EC 3.5.2.6). Catalysed by beta-lactamase class A: bla (E2K99_17380).
- Fe-coproporphyrin III <=> Coproporphyrin III. Fe-coproporphyrin III + 2 H+ <=> Coproporphyrin III + Fe2+ (R11329, EC 4.99.1.9). Catalysed by protoporphyrin/coproporphyrin ferrochelatase: E2K99_03410.
- Aminofructose 6-phosphate <=> Iminoerythrose 4-phosphate. Aminofructose 6-phosphate + D-Ribose 5-phosphate <=> Iminoerythrose 4-phosphate + Sedoheptulose 7-phosphate (R06590, EC 2.2.1.1). Catalysed by transketolase: tkt, E2K99_05275, E2K99_05280, E2K99_22620, E2K99_22625.
- Cadaverine <=> 5-Aminopentanal. Cadaverine + H2O + Oxygen <=> 5-Aminopentanal + Ammonia + Hydrogen peroxide (R06740, EC 1.4.3.21). Catalysed by primary-amine oxidase: tynA.
- AMP <=> ADP. ATP + AMP <=> 2 ADP (R00127, EC 2.7.4.3). Catalysed by adenylate kinase: E2K99_05660.
- IMP <=> 1-(5'-Phosphoribosyl)-5-formamido-4-imidazolecarboxamide. IMP + H2O <=> 1-(5'-Phosphoribosyl)-5-formamido-4-imidazolecarboxamide (R01127, EC 3.5.4.10). Catalysed by phosphoribosylaminoimidazolecarboxamide formyltransferase / IMP cyclohydrolase: purH (E2K99_02350).
- IMP <=> Xanthosine 5'-phosphate. IMP + NAD+ + H2O <=> Xanthosine 5'-phosphate + NADH + H+ (R01130, EC 1.1.1.205). Catalysed by IMP dehydrogenase: guaB (E2K99_11520).
- Xanthosine 5'-phosphate <=> Xanthosine. Xanthosine 5'-phosphate + H2O <=> Xanthosine + Orthophosphate (R02719, EC 3.1.3.5). Catalysed by 5'-nucleotidase: E2K99_21870; 5'/3'-nucleotidase: surE (E2K99_15230).
- Xanthosine <=> Xanthine. Xanthosine + Orthophosphate <=> Xanthine + alpha-D-Ribose 1-phosphate (R02297, EC 2.4.2.1). Catalysed by purine/pyrimidine-nucleoside phosphorylase: E2K99_07190.
- L-Asparagine <=> L-Aspartate. L-Asparagine + H2O <=> L-Aspartate + Ammonia (R00485, EC 3.5.1.1, 3.5.1.38). Catalysed by L-asparaginase: E2K99_17535, E2K99_20190, E2K99_22265; glutamin-(asparagin-)ase: E2K99_07295; L-asparaginase / beta-aspartyl-peptidase: E2K99_09320.
- Sulfate <=> Adenylyl sulfate. ATP + Sulfate <=> Diphosphate + Adenylyl sulfate (R00529, EC 2.7.7.4). Catalysed by sulfate adenylyltransferase subunit 1: E2K99_15985; sulfate adenylyltransferase subunit 2: cysD (E2K99_15980).
- N-Acetylornithine <=> L-Ornithine. N-Acetylornithine + H2O <=> Acetate + L-Ornithine (R00669, EC 3.5.1.16). Catalysed by acetylornithine deacetylase: argE (E2K99_14555), argE (E2K99_16515).
- Ethanol <=> Acetaldehyde. Ethanol + NADP+ <=> Acetaldehyde + NADPH + H+ (R00746, EC 1.1.1.2). Catalysed by alcohol dehydrogenase (NADP+): E2K99_23620.
- Ethanol <=> Acetaldehyde. Ethanol + NAD+ <=> Acetaldehyde + NADH + H+ (R00754, EC 1.1.1.1). Catalysed by S-(hydroxymethyl)glutathione dehydrogenase / alcohol dehydrogenase: E2K99_14430; alcohol dehydrogenase, propanol-preferring: adhP (E2K99_04375).
- 5-Phosphoribosylamine <=> 5-Phospho-alpha-D-ribose 1-diphosphate. 5-Phosphoribosylamine + Diphosphate + L-Glutamate <=> L-Glutamine + 5-Phospho-alpha-D-ribose 1-diphosphate + H2O (R01072, EC 2.4.2.14). Catalysed by amidophosphoribosyltransferase: purF (E2K99_16920).
- L-Leucine <=> 4-Methyl-2-oxopentanoate. L-Leucine + 2-Oxoglutarate <=> 4-Methyl-2-oxopentanoate + L-Glutamate (R01090, EC 2.6.1.42). Catalysed by branched-chain amino acid aminotransferase: E2K99_03675.
- Butanoyl-CoA <=> Crotonoyl-CoA. Butanoyl-CoA + FAD <=> FADH2 + Crotonoyl-CoA (R01175, EC 1.3.8.7). Catalysed by acyl-CoA dehydrogenase: E2K99_14675.
- alpha-D-Glucose <=> beta-D-Glucose (R01602, EC 5.1.3.3). Catalysed by aldose 1-epimerase: E2K99_04810, E2K99_18655, E2K99_23655.
- beta-D-Glucose <=> beta-D-Glucose 6-phosphate. ATP + beta-D-Glucose <=> ADP + beta-D-Glucose 6-phosphate (R01600, EC 2.7.1.2). Catalysed by glucokinase: E2K99_18235.
- Apo-[acyl-carrier protein] <=> Acyl-carrier protein. CoA + Apo-[acyl-carrier protein] <=> Adenosine 3',5'-bisphosphate + Acyl-carrier protein (R01625, EC 2.7.8.7). Catalysed by holo-[acyl-carrier protein] synthase: E2K99_09885.
- alpha-D-Glucose <=> alpha-D-Glucose 6-phosphate. ATP + alpha-D-Glucose <=> ADP + alpha-D-Glucose 6-phosphate (R01786, EC 2.7.1.2). Catalysed by glucokinase: E2K99_18235.
- N-Acetylornithine <=> N-Acetyl-L-glutamate 5-semialdehyde. N-Acetylornithine + 2-Oxoglutarate <=> N-Acetyl-L-glutamate 5-semialdehyde + L-Glutamate (R02283, EC 2.6.1.11). Catalysed by acetylornithine/N-succinyldiaminopimelate aminotransferase: E2K99_17270.
- Prunasin <=> Mandelonitrile. Prunasin + H2O <=> Mandelonitrile + D-Glucose (R02558, EC 3.2.1.21). Catalysed by beta-glucosidase: bglX.
- Prunasin <=> Amygdalin. Prunasin + D-Glucose <=> Amygdalin + H2O (R02985, EC 3.2.1.21). Catalysed by beta-glucosidase: bglX.
- (S)-3-Hydroxybutanoyl-CoA <=> Crotonoyl-CoA. (S)-3-Hydroxybutanoyl-CoA <=> Crotonoyl-CoA + H2O (R03026, EC 4.2.1.17). Catalysed by enoyl-CoA hydratase: E2K99_19955.
- (S)-2-Methylbutanoyl-CoA <=> 2-Methylbut-2-enoyl-CoA. (S)-2-Methylbutanoyl-CoA + Acceptor <=> 2-Methylbut-2-enoyl-CoA + Reduced acceptor (R03172, EC 1.3.8.7). Catalysed by acyl-CoA dehydrogenase: E2K99_14675.
- (S,S)-Butane-2,3-diol <=> (S)-Acetoin. (S,S)-Butane-2,3-diol + NAD+ <=> (S)-Acetoin + NADH + H+ (R03707, EC 1.1.1.76). Catalysed by meso-butanediol dehydrogenase / (S,S)-butanediol dehydrogenase / diacetyl reductase: E2K99_13135.
- 5-Phosphoribosylamine <=> 5'-Phosphoribosylglycinamide. ATP + 5-Phosphoribosylamine + Glycine <=> ADP + Orthophosphate + 5'-Phosphoribosylglycinamide (R04144, EC 6.3.4.13). Catalysed by phosphoribosylamine---glycine ligase: purD (E2K99_18115).
- 5'-Phosphoribosylglycinamide <=> 5'-Phosphoribosyl-N-formylglycinamide. 10-Formyltetrahydrofolate + 5'-Phosphoribosylglycinamide <=> Tetrahydrofolate + 5'-Phosphoribosyl-N-formylglycinamide (R04325, EC 2.1.2.2). Catalysed by phosphoribosylglycinamide formyltransferase 1: E2K99_05690.
- 5'-Phosphoribosyl-N-formylglycinamide <=> 2-(Formamido)-N1-(5'-phosphoribosyl)acetamidine. ATP + 5'-Phosphoribosyl-N-formylglycinamide + L-Glutamine + H2O <=> ADP + Orthophosphate + 2-(Formamido)-N1-(5'-phosphoribosyl)acetamidine + L-Glutamate (R04463, EC 6.3.5.3). Catalysed by phosphoribosylformylglycinamidine synthase: purL (E2K99_11740).
- 2-(Formamido)-N1-(5'-phosphoribosyl)acetamidine <=> Aminoimidazole ribotide. ATP + 2-(Formamido)-N1-(5'-phosphoribosyl)acetamidine <=> ADP + Orthophosphate + Aminoimidazole ribotide (R04208, EC 6.3.3.1). Catalysed by phosphoribosylformylglycinamidine cyclo-ligase: purM (E2K99_03510).
- Aminoimidazole ribotide <=> 5-Carboxyamino-1-(5-phospho-D-ribosyl)imidazole. ATP + Aminoimidazole ribotide + HCO3- <=> ADP + Orthophosphate + 5-Carboxyamino-1-(5-phospho-D-ribosyl)imidazole (R07404, EC 6.3.4.18). Catalysed by 5-(carboxyamino)imidazole ribonucleotide synthase: E2K99_03715.
- 5-Carboxyamino-1-(5-phospho-D-ribosyl)imidazole <=> 1-(5-Phospho-D-ribosyl)-5-amino-4-imidazolecarboxylate (R07405, EC 5.4.99.18). Catalysed by 5-(carboxyamino)imidazole ribonucleotide mutase: purE (E2K99_03710).
- 1-(5-Phospho-D-ribosyl)-5-amino-4-imidazolecarboxylate <=> 1-(5'-Phosphoribosyl)-5-amino-4-(N-succinocarboxamide)-imidazole. ATP + 1-(5-Phospho-D-ribosyl)-5-amino-4-imidazolecarboxylate + L-Aspartate <=> ADP + Orthophosphate + 1-(5'-Phosphoribosyl)-5-amino-4-(N-succinocarboxamide)-imidazole (R04591, EC 6.3.2.6). Catalysed by phosphoribosylaminoimidazole-succinocarboxamide synthase: E2K99_03705.
- 1-(5'-Phosphoribosyl)-5-amino-4-(N-succinocarboxamide)-imidazole <=> 1-(5'-Phosphoribosyl)-5-amino-4-imidazolecarboxamide. 1-(5'-Phosphoribosyl)-5-amino-4-(N-succinocarboxamide)-imidazole <=> Fumarate + 1-(5'-Phosphoribosyl)-5-amino-4-imidazolecarboxamide (R04559, EC 4.3.2.2). Catalysed by adenylosuccinate lyase: purB (E2K99_03770).
- 1-(5'-Phosphoribosyl)-5-amino-4-imidazolecarboxamide <=> 1-(5'-Phosphoribosyl)-5-formamido-4-imidazolecarboxamide. 10-Formyltetrahydrofolate + 1-(5'-Phosphoribosyl)-5-amino-4-imidazolecarboxamide <=> Tetrahydrofolate + 1-(5'-Phosphoribosyl)-5-formamido-4-imidazolecarboxamide (R04560, EC 2.1.2.3). Catalysed by phosphoribosylaminoimidazolecarboxamide formyltransferase / IMP cyclohydrolase: purH.
- 5'-Phosphoribosylglycinamide <=> 5'-Phosphoribosyl-N-formylglycinamide. Formate + ATP + 5'-Phosphoribosylglycinamide <=> ADP + Orthophosphate + 5'-Phosphoribosyl-N-formylglycinamide (R06974, EC 6.3.1.21). Catalysed by phosphoribosylglycinamide formyltransferase 2: purT (E2K99_11560).
- (2S,3S)-3-Hydroxy-2-methylbutanoyl-CoA <=> 2-Methylbut-2-enoyl-CoA. (2S,3S)-3-Hydroxy-2-methylbutanoyl-CoA <=> 2-Methylbut-2-enoyl-CoA + H2O (R04204, EC 4.2.1.17). Catalysed by enoyl-CoA hydratase: E2K99_19955.
- 2-Octaprenyl-6-methoxy-1,4-benzoquinone <=> 2-Octaprenyl-3-methyl-6-methoxy-1,4-benzoquinone. 2-Octaprenyl-6-methoxy-1,4-benzoquinone + S-Adenosyl-L-methionine <=> 2-Octaprenyl-3-methyl-6-methoxy-1,4-benzoquinone + S-Adenosyl-L-homocysteine (R04990). Catalysed by demethylmenaquinone methyltransferase / 2-methoxy-6-polyprenyl-1,4-benzoquinol methylase: ubiE.
- 2-Octaprenyl-3-methyl-5-hydroxy-6-methoxy-1,4-benzoquinone <=> Ubiquinone-8. 2-Octaprenyl-3-methyl-5-hydroxy-6-methoxy-1,4-benzoquinone + S-Adenosyl-L-methionine <=> Ubiquinone-8 + S-Adenosyl-L-homocysteine (R05614, EC 2.1.1.64). Catalysed by 2-polyprenyl-6-hydroxyphenyl methylase / 3-demethylubiquinone-9 3-methyltransferase: ubiG.
- Ethanol <=> Acetaldehyde. Ethanol + Ubiquinone <=> Acetaldehyde + Ubiquinol (R09479, EC 1.1.5.5). Catalysed by alcohol dehydrogenase (quinone), cytochrome c subunit: E2K99_17340, E2K99_23570, E2K99_23630.
- meso-2,3-Butanediol <=> (R)-Acetoin. meso-2,3-Butanediol + NAD+ <=> (R)-Acetoin + NADH + H+ (R10505, EC 1.1.1.-). Catalysed by meso-butanediol dehydrogenase / (S,S)-butanediol dehydrogenase / diacetyl reductase: E2K99_13135.
- UDP-glucose <=> D-Glucose 1-phosphate. UTP + D-Glucose 1-phosphate <=> Diphosphate + UDP-glucose (R00289, EC 2.7.7.9). Catalysed by UTP--glucose-1-phosphate uridylyltransferase: galU (E2K99_11325), galU (E2K99_14210); UTP---glucose-1-phosphate uridylyltransferase: E2K99_10165.
- D-Fructose <=> D-Fructose 6-phosphate. ATP + D-Fructose <=> ADP + D-Fructose 6-phosphate (R00760, EC 2.7.1.4). Catalysed by fructokinase: E2K99_02485.
- UDP-glucose <=> alpha,alpha'-Trehalose 6-phosphate. UDP-glucose + alpha-D-Glucose 6-phosphate <=> UDP + alpha,alpha'-Trehalose 6-phosphate (R02737, EC 2.4.1.15). Catalysed by trehalose 6-phosphate synthase: otsA (E2K99_01255).
- alpha,alpha'-Trehalose 6-phosphate <=> alpha,alpha-Trehalose. alpha,alpha'-Trehalose 6-phosphate + H2O <=> alpha,alpha-Trehalose + Orthophosphate (R02778, EC 3.1.3.12). Catalysed by trehalose 6-phosphate phosphatase: otsB (E2K99_01245).
- Prephytoene diphosphate <=> all-trans-Phytoene + Diphosphate (R07270, EC 2.5.1.32). Catalysed by 15-cis-phytoene synthase: hpnD.
- Enzyme N6-(dihydrolipoyl)lysine + NAD+ <=> Enzyme N6-(lipoyl)lysine + NADH + H+ (R07618, EC 1.8.1.4). Catalysed by dihydrolipoyl dehydrogenase: lpdA.

Other genes on the map:
- plsX (E2K99_09795): phosphate acyltransferase PlsX [K03621; EC 2.3.1.274]

Modules complete in this genome:
- Valine/isoleucine biosynthesis, pyruvate => valine / 2-oxobutanoate => isoleucine (M00019)
- Tryptophan biosynthesis, chorismate => tryptophan (M00023)
- Phenylalanine biosynthesis, chorismate => phenylpyruvate => phenylalanine (M00024)
- Riboflavin biosynthesis, plants and bacteria, GTP => riboflavin/FMN/FAD (M00125)
- Histidine biosynthesis, PRPP => histidine (M00026)
- Glyoxylate cycle (M00012)
- Ubiquinone biosynthesis, prokaryotes, chorismate (+ polyprenyl-PP) => ubiquinol (M00117)
- Pantothenate biosynthesis, valine/L-aspartate => pantothenate (M00119)
- Threonine biosynthesis, aspartate => homoserine => threonine (M00018)
- Heme biosynthesis, plants and bacteria, glutamate => heme (M00121)
- Leucine biosynthesis, 2-oxoisovalerate => 2-oxoisocaproate (M00432)
- dTDP-L-Rha biosynthesis, Glc-1P => dTDP-L-Rha (M00793)
